inosine-5'-phosphate biosynthesis II in an organism or community that the file does not name
Subsystem of Generated by homology with MetaCyc database (JunGeng/Microbiota-D3), a genome-scale metabolic model of an organism or community that the file does not name. It holds 5 reactions and 4 genes.

reaction | equation | compartment | EC | gene rule | PMID
IMPCYCLOHYDROLASE-RXN: inosine monophosphate cyclohydrolase;IMP cyclohydrolase | IMP + H2O <-> 5-formamido-1-(5-phospho-D-ribosyl)-imidazole-4-carboxamide | system | 3.5.4.10 | WP_005357653.1 | -
AICARTRANSFORM-RXN: phosphoribosylaminoimidazolecarboxamide formyltransferase;AICAR transformylase;aminoimidazole carboxamide ribonucleotide formyltransferase | 5-amino-1-(5-phospho-D-ribosyl)imidazole-4-carboxamide + FORMYL-THF-GLU-N <-> 5-formamido-1-(5-phospho-D-ribosyl)-imidazole-4-carboxamide + H4PteGlun | system | 2.1.2.3 | WP_005357653.1 | -
AIRCARBOXY-RXN: phosphoribosylaminoimidazole carboxylase | 5-amino-1-(5-phospho-D-ribosyl)imidazole-4-carboxylate + 2 H+ <-> 5-amino-1-(5-phospho-beta-D-ribosyl)imidazole + CO2 | system | 4.1.1.21 | WP_005357628.1 | -
SAICARSYN-RXN: phosphoribosylaminoimidazole-succinocarboxamide synthase;phosphoribosylamidoimidazole-succinocarboxamide synthetase | ATP + L-aspartate + 5-amino-1-(5-phospho-D-ribosyl)imidazole-4-carboxylate -> ADP + 5'-phosphoribosyl-4-(N-succinocarboxamide)-5-aminoimidazole + H+ + phosphate | system | 6.3.2.6 | WP_026347347.1 | -
AICARSYN-RXN: adenylosuccinate lyase;SAICAR lyase;5'-phosphoribosyl-4-(N-succinocarboxamide)-5-aminoimidazole lyase | 5'-phosphoribosyl-4-(N-succinocarboxamide)-5-aminoimidazole <-> 5-amino-1-(5-phospho-D-ribosyl)imidazole-4-carboxamide + fumarate | system | 4.3.2.2 | WP_005354000.1 | -